Inorganic Ion Transport and Metabolism in an organism or community that the file does not name
Subsystem of C2R09 (sirno/niche_expansion_data), a genome-scale metabolic model of an organism or community that the file does not name. It holds 53 reactions and 51 genes.
The model file names no subsystems; reactions are grouped by the subsystem or pathway that their identifiers have in BiGG, VMH, KEGG or MetaCyc, so a group may be only a fragment of its pathway.

1. Arsenate reductase, EC 1.20.4.1
   Arsenate + 2 Reduced glutathione -> Arsenite + Oxidized glutathione + H2O  (cytosol)
   Genes: SEED_fig_6666666_289153_peg_3117

2. Calcium / sodium antiporter (1:1)
   Calcium [cytosol] + Sodium [periplasm] <-> Sodium [cytosol] + Calcium [periplasm]
   Genes: SEED_fig_6666666_289153_peg_787

3. Chloride transport out via proton antiport (2:1) (periplasm)
   H+ [cytosol] + 2 Chloride [periplasm] -> 2 Chloride [cytosol] + H+ [periplasm]
   Genes: SEED_fig_6666666_289153_peg_375

4. Cuprous Oxidase (Cu+1), EC 1.16.3
   4 Cu+ + 4 H+ + O2 -> 4 Cu2+ + 2 H2O  (periplasm)
   Genes: SEED_fig_6666666_289153_peg_963 or SEED_fig_6666666_289153_peg_970

5. Copper (Cu+2) ABC transporter (periplasm), EC 3.6.3.4
   ATP [cytosol] + Cu2+ [cytosol] + H2O [cytosol] -> ADP [cytosol] + H+ [cytosol] + Phosphate [cytosol] + Cu2+ [periplasm]
   Genes: SEED_fig_6666666_289153_peg_132

6. FMNH2-dependent monooxygenase, EC 1.14.14.5
   Reduced FMN + Isethionic acid + O2 -> FMN + Glycolaldehyde + H+ + H2O + Sulfite  (cytosol)
   Genes: SEED_fig_6666666_289153_peg_532

7. FMNH2-dependent monooxygenase (methanesulfonate), EC 1.14.14.5
   Reduced FMN + Methanesulfonate + O2 -> Formaldehyde + FMN + H+ + H2O + Sulfite  (cytosol)
   Genes: SEED_fig_6666666_289153_peg_532

8. FMNH2-dependent monooxygenase (ethanesulfonate)
   Ethanesulfonate + Reduced FMN + O2 -> Acetaldehyde + FMN + H+ + H2O + Sulfite  (cytosol)
   Genes: SEED_fig_6666666_289153_peg_532

9. FMNH2-dependent monooxygenase (butanesulfonate), EC 1.14.14.5
   Butanesulfonate + Reduced FMN + O2 -> Butanal + FMN + H+ + H2O + Sulfite  (cytosol)
   Genes: SEED_fig_6666666_289153_peg_532

10. FMNH2-dependent monooxygenase (sulfoacetate)
   Reduced FMN + O2 + Sulfoacetate -> FMN + Glyoxylate + H+ + H2O + Sulfite  (cytosol)
   Genes: SEED_fig_6666666_289153_peg_532

11. Iron transport from ferric-dicitrate via ABC system (periplasm)
   ATP [cytosol] + H2O [cytosol] + Fe(III)dicitrate [periplasm] -> ADP [cytosol] + 2 Citrate [cytosol] + Fe3+ [cytosol] + H+ [cytosol] + Phosphate [cytosol]
   Genes: SEED_fig_6666666_289153_peg_430 or (SEED_fig_6666666_289153_peg_1834 and SEED_fig_6666666_289153_peg_1835 and SEED_fig_6666666_289153_peg_1836)

12. Fe-enterobactin transport via ABC system (periplasm), EC 3.6.3.34
   ATP [cytosol] + H2O [cytosol] + Fe-enterobactin [periplasm] -> ADP [cytosol] + Fe-enterobactin [cytosol] + H+ [cytosol] + Phosphate [cytosol]

13. Fe-enterobactin reduction (Fe(III)-unloading)
   2 Fe-enterobactin + Reduced riboflavin -> 2 Enterochelin + 2 Fe2+ + 2 H+ + Riboflavin  (cytosol)

14. Iron (Fe+2) transport out via proton antiport (periplasm)
   Fe2+ [cytosol] + H+ [periplasm] -> H+ [cytosol] + Fe2+ [periplasm]
   Genes: SEED_fig_6666666_289153_peg_20

15. Iron (II) transport via ABC system (periplasm)
   ATP [cytosol] + H2O [cytosol] + Fe2+ [periplasm] -> ADP [cytosol] + Fe2+ [cytosol] + H+ [cytosol] + Phosphate [cytosol]
   Genes: SEED_fig_6666666_289153_peg_2500

16. Ferroxidase, EC 1.16.3.1
   4 Fe2+ + 4 H+ + O2 -> 4 Fe3+ + 2 H2O  (periplasm)
   Genes: SEED_fig_6666666_289153_peg_963 or SEED_fig_6666666_289153_peg_970

17. Iron (III) transport via ABC system (periplasm to cytoplasm), EC 3.6.3.30
   ATP [cytosol] + H2O [cytosol] + Fe3+ [periplasm] -> ADP [cytosol] + Fe3+ [cytosol] + H+ [cytosol] + Phosphate [cytosol]
   Genes: SEED_fig_6666666_289153_peg_2250 and SEED_fig_6666666_289153_peg_614 and SEED_fig_6666666_289153_peg_74

18. Enterochelin transport (secretion periplasm)
   Enterochelin [periplasm] + H+ [periplasm] -> H+ [cytosol] + Enterochelin [extracellular space]
   Genes: SEED_fig_6666666_289153_peg_274

19. Ferroxamine transport via ABC system (periplasm)
   ATP [cytosol] + H2O [cytosol] + Ferroxamine [periplasm] -> ADP [cytosol] + Ferroxamine [cytosol] + H+ [cytosol] + Phosphate [cytosol]
   Genes: (SEED_fig_6666666_289153_peg_1834 and SEED_fig_6666666_289153_peg_1835) or (SEED_fig_6666666_289153_peg_1834 and SEED_fig_6666666_289153_peg_1835 and SEED_fig_6666666_289153_peg_1836)

20. Ferroxamine reductase
   2 Ferroxamine + Reduced riboflavin -> 2 Fe2+ + 2 Ferroxamine minus Fe(3) + 2 H+ + Riboflavin  (cytosol)

21. Ferroxamine (minus Fe3) secretion (to periplasm)
   Ferroxamine minus Fe(3) [cytosol] + H+ [periplasm] -> H+ [cytosol] + Ferroxamine minus Fe(3) [periplasm]

22. Ferroxamine (minus Fe3) secretion (to extracellular)
   Ferroxamine minus Fe(3) [periplasm] + H+ [periplasm] -> H+ [cytosol] + Ferroxamine minus Fe(3) [extracellular space]

23. Mercury (Hg+2) ABC transporter (periplasm)
   ATP [cytosol] + H2O [cytosol] + Hg2+ [cytosol] -> ADP [cytosol] + H+ [cytosol] + Phosphate [cytosol] + Hg2+ [periplasm]
   Genes: SEED_fig_6666666_289153_peg_132

24. Mercury (Hg+2) transport out via proton antiport (periplasm)
   Hg2+ [cytosol] + H+ [periplasm] -> H+ [cytosol] + Hg2+ [periplasm]
   Genes: SEED_fig_6666666_289153_peg_20

25. Magnesium (+2) transport in via diffusion
   Magnesium [periplasm] -> Magnesium [cytosol]
   Genes: SEED_fig_6666666_289153_peg_361

26. Molybdate transport via ABC system (periplasm), EC 3.6.3.29
   ATP [cytosol] + H2O [cytosol] + Molybdate [periplasm] -> ADP [cytosol] + H+ [cytosol] + Molybdate [cytosol] + Phosphate [cytosol]
   Genes: SEED_fig_6666666_289153_peg_2743 or (SEED_fig_6666666_289153_peg_705 and SEED_fig_6666666_289153_peg_706) or (SEED_fig_6666666_289153_peg_704 and SEED_fig_6666666_289153_peg_705 and SEED_fig_6666666_289153_peg_706) or (SEED_fig_6666666_289153_peg_2740 and SEED_fig_6666666_289153_peg_2741 and SEED_fig_6666666_289153_peg_2742 and SEED_fig_6666666_289153_peg_2743)

27. Sodium transport out via proton antiport (cytoplasm to periplasm)
   Sodium [cytosol] + H+ [periplasm] -> H+ [cytosol] + Sodium [periplasm]
   Genes: SEED_fig_6666666_289153_peg_2416 or SEED_fig_6666666_289153_peg_2563 or SEED_fig_6666666_289153_peg_3206 or SEED_fig_6666666_289153_peg_894

28. Ammonia reversible transport (periplasm)
   Ammonium [periplasm] <-> Ammonium [cytosol]
   Genes: none (spontaneous)

29. O2 transport via diffusion (periplasm)
   O2 [periplasm] <-> O2 [cytosol]
   Genes: none (spontaneous)

30. Phosphate transport via ABC system (uptake, periplasm), EC 3.6.3.27
   ATP [cytosol] + H2O [cytosol] + Phosphate [periplasm] -> ADP [cytosol] + H+ [cytosol] + 2 Phosphate [cytosol]
   Genes: SEED_fig_6666666_289153_peg_35

31. Salmochelin S4 Fe III transport via ABC system periplasm
   ATP [cytosol] + H2O [cytosol] + Salmochelin-S4-Fe-III [periplasm] -> ADP [cytosol] + H+ [cytosol] + Phosphate [cytosol] + Salmochelin-S4-Fe-III [cytosol]

32. Salmochelin S4 Fe III reduction Fe III unloading
   Reduced riboflavin + 2 Salmochelin-S4-Fe-III -> 2 Fe2+ + 2 H+ + Riboflavin + 2 Salmochelin-S4  (cytosol)

33. Salmochelin S4 transport secretion periplasm
   H+ [periplasm] + Salmochelin-S4 [periplasm] -> H+ [cytosol] + Salmochelin-S4 [extracellular space]

34. Sulfate transport via ABC system (periplasm), EC 3.6.3.25
   ATP [cytosol] + H2O [cytosol] + Sulfate [periplasm] -> ADP [cytosol] + H+ [cytosol] + Phosphate [cytosol] + Sulfate [cytosol]
   Genes: SEED_fig_6666666_289153_peg_2743 or (SEED_fig_6666666_289153_peg_705 and SEED_fig_6666666_289153_peg_706) or (SEED_fig_6666666_289153_peg_704 and SEED_fig_6666666_289153_peg_705 and SEED_fig_6666666_289153_peg_706) or (SEED_fig_6666666_289153_peg_2740 and SEED_fig_6666666_289153_peg_2741 and SEED_fig_6666666_289153_peg_2742 and SEED_fig_6666666_289153_peg_2743)

35. Thiosulfate transport via ABC system (periplasm), EC 3.6.3.25
   ATP [cytosol] + H2O [cytosol] + Thiosulfate [periplasm] -> ADP [cytosol] + H+ [cytosol] + Phosphate [cytosol] + Thiosulfate [cytosol]
   Genes: SEED_fig_6666666_289153_peg_2743 or (SEED_fig_6666666_289153_peg_2740 and SEED_fig_6666666_289153_peg_2741 and SEED_fig_6666666_289153_peg_2742 and SEED_fig_6666666_289153_peg_2743)

36. Cadmium (Cd+2) ABC transporter (periplasm), EC 3.6.3.46
   ATP [cytosol] + Cadmium [cytosol] + H2O [cytosol] -> ADP [cytosol] + H+ [cytosol] + Phosphate [cytosol] + Cadmium [periplasm]
   Genes: SEED_fig_6666666_289153_peg_132

37. Cadmium (+2) transport in via permease (no H+)
   Cadmium [periplasm] -> Cadmium [cytosol]

38. Cadmium (Cd+2) transport out via proton antiport (periplasm)
   Cadmium [cytosol] + H+ [periplasm] -> H+ [cytosol] + Cadmium [periplasm]
   Genes: SEED_fig_6666666_289153_peg_20

39. Cobalt (Co+2) ABC transporter (periplasm)
   ATP [cytosol] + Co2+ [cytosol] + H2O [cytosol] -> ADP [cytosol] + H+ [cytosol] + Phosphate [cytosol] + Co2+ [periplasm]
   Genes: SEED_fig_6666666_289153_peg_1058 or SEED_fig_6666666_289153_peg_132

40. Cobalt II transport via ABC system periplasm I
   ATP [cytosol] + H2O [cytosol] + Co2+ [periplasm] -> ADP [cytosol] + Co2+ [cytosol] + H+ [cytosol] + Phosphate [cytosol]
   Genes: SEED_fig_6666666_289153_peg_2251

41. Cobalt (Co+2) transport out via proton antiport (periplasm)
   Co2+ [cytosol] + H+ [periplasm] -> H+ [cytosol] + Co2+ [periplasm]
   Genes: SEED_fig_6666666_289153_peg_20

42. Cobalt transport in via permease (no H+)
   Co2+ [periplasm] -> Co2+ [cytosol]
   Genes: SEED_fig_6666666_289153_peg_361

43. Potassium transport in via proton symport (periplasm)
   H+ [periplasm] + Potassium [periplasm] -> H+ [cytosol] + Potassium [cytosol]
   Genes: SEED_fig_6666666_289153_peg_2080 or SEED_fig_6666666_289153_peg_2234 or SEED_fig_6666666_289153_peg_314 or (SEED_fig_6666666_289153_peg_2234 and SEED_fig_6666666_289153_peg_314)

44. Potassium transport out via proton antiport (periplasm)
   Potassium [cytosol] + H+ [periplasm] -> H+ [cytosol] + Potassium [periplasm]
   Genes: SEED_fig_6666666_289153_peg_2563 or SEED_fig_6666666_289153_peg_2917 or SEED_fig_6666666_289153_peg_3206

45. Manganese (Mn+2) transport out via proton antiport (periplasm)
   Mn2+ [cytosol] + H+ [periplasm] -> H+ [cytosol] + Mn2+ [periplasm]
   Genes: SEED_fig_6666666_289153_peg_20

46. Manganese Mn2 transport via ABC system periplasm, EC 3.6.3.35
   ATP [cytosol] + H2O [cytosol] + Mn2+ [periplasm] -> ADP [cytosol] + H+ [cytosol] + Mn2+ [cytosol] + Phosphate [cytosol]
   Genes: SEED_fig_6666666_289153_peg_739 or (SEED_fig_6666666_289153_peg_2112 and SEED_fig_6666666_289153_peg_2114 and SEED_fig_6666666_289153_peg_2115) or (SEED_fig_6666666_289153_peg_2113 and SEED_fig_6666666_289153_peg_2114 and SEED_fig_6666666_289153_peg_2115) or (SEED_fig_6666666_289153_peg_2112 and SEED_fig_6666666_289153_peg_2113 and SEED_fig_6666666_289153_peg_2114 and SEED_fig_6666666_289153_peg_2115)

47. Nickle (Ni+2) ABC transporter (periplasm), EC 3.6.3.24
   ATP [cytosol] + H2O [cytosol] + Nickel [cytosol] -> ADP [cytosol] + H+ [cytosol] + Phosphate [cytosol] + Nickel [periplasm]
   Genes: SEED_fig_6666666_289153_peg_132

48. Nickel (+2) transport in via permease (no H+)
   Nickel [periplasm] -> Nickel [cytosol]
   Genes: SEED_fig_6666666_289153_peg_361

49. Nickle (Ni+2) transport out via proton antiport (periplasm)
   Nickel [cytosol] + H+ [periplasm] -> H+ [cytosol] + Nickel [periplasm]
   Genes: SEED_fig_6666666_289153_peg_20

50. Nickel transport via ABC system (uptake, periplasm), EC 3.6.3.24
   ATP [cytosol] + H2O [cytosol] + Nickel [periplasm] -> ADP [cytosol] + H+ [cytosol] + Nickel [cytosol] + Phosphate [cytosol]
   Genes: SEED_fig_6666666_289153_peg_2251 or SEED_fig_6666666_289153_peg_739 or SEED_fig_6666666_289153_peg_998 or (SEED_fig_6666666_289153_peg_2127 and SEED_fig_6666666_289153_peg_520) or (SEED_fig_6666666_289153_peg_2127 and SEED_fig_6666666_289153_peg_998) or (SEED_fig_6666666_289153_peg_3024 and SEED_fig_6666666_289153_peg_520) or (SEED_fig_6666666_289153_peg_3024 and SEED_fig_6666666_289153_peg_998) or (SEED_fig_6666666_289153_peg_3039 and SEED_fig_6666666_289153_peg_3040 and SEED_fig_6666666_289153_peg_739)

51. Zinc (Zn+2) ABC transporter, efflux (periplasm), EC 3.6.3.5
   ATP [cytosol] + H2O [cytosol] + Zinc [cytosol] -> ADP [cytosol] + H+ [cytosol] + Phosphate [cytosol] + Zinc [periplasm]
   Genes: SEED_fig_6666666_289153_peg_132

52. Zinc (Zn+2) transport via ABC system (periplasm), EC 3.6.3.5
   ATP [cytosol] + H2O [cytosol] + Zinc [periplasm] -> ADP [cytosol] + H+ [cytosol] + Phosphate [cytosol] + Zinc [cytosol]
   Genes: SEED_fig_6666666_289153_peg_302 or SEED_fig_6666666_289153_peg_734 or SEED_fig_6666666_289153_peg_739 or (SEED_fig_6666666_289153_peg_300 and SEED_fig_6666666_289153_peg_302) or (SEED_fig_6666666_289153_peg_300 and SEED_fig_6666666_289153_peg_302 and SEED_fig_6666666_289153_peg_303)

53. Zinc (Zn+2) transport out via proton antiport (periplasm)
   Zinc [cytosol] + H+ [periplasm] -> H+ [cytosol] + Zinc [periplasm]
   Genes: SEED_fig_6666666_289153_peg_20